Pyruvate metabolism in Streptococcus uberis 0140J
Subsystem of AGORA 1.03 Streptococcus uberis 0140J, a genome-scale metabolic model of Streptococcus uberis 0140J. It holds 15 reactions and 20 genes.

reaction | equation | compartment | EC | gene rule | PMID
ACKr: acetate kinase | acetate + ATP ⇌ Acetyl phosphate + ADP | cytosol | 2.7.2.1, 2.7.2.15 | g.405.peg.145 | -
PTAr: phosphotransacetylase | Acetyl-CoA + phosphate ⇌ Acetyl phosphate + CoA | cytosol | 2.3.1.8 | g.405.peg.1128 | -
ALCD19: alcohol dehydrogenase (glycerol) | D-Glyceraldehyde + H+ + NADH ⇌ Glycerol + NAD+ | cytosol | 1.1.1.21, 1.1.1.72 | g.405.peg.1507 or g.405.peg.1042 or g.405.peg.362 | -
LACLi: S lactate acetaldehyde lyase formate forming, irreversible | (S)-lactate → acetaldehyde + Formate | cytosol | - | g.405.peg.1466 | -
ACALD: acetaldehyde dehydrogenase (acetylating) | acetaldehyde + CoA + NAD+ ⇌ Acetyl-CoA + H+ + NADH | cytosol | 1.2.1.10 | g.405.peg.1507 | -
ACCOACL: Acetyl-CoA:carbon-dioxide ligase (ADP-forming) | Acetyl-CoA + Carboxybiotin-carboxyl-carrier protein → Holocarboxylase (biotin covalent bound to Lys residue of apoC) + Malonyl-CoA | cytosol | - | g.405.peg.835 and g.405.peg.723 | -
L_LACD2: L-Lactate dehydrogenase (ubiquinone) | (S)-lactate + Ubiquinone-8 → pyruvate + Ubiquinol-8 | cytosol | 1.1.2.3 | g.405.peg.1489 | -
L_LACDr: L-Lactate dehydrogenase, reversible | 2 Ferricytochrome c + (S)-lactate ⇌ 2 Ferrocytochrome C + 2 H+ + pyruvate | cytosol | - | g.405.peg.1489 | -
PFL: pyruvate formate lyase | CoA + pyruvate → Acetyl-CoA + Formate | cytosol | 2.3.1.54 | (g.405.peg.83 or g.405.peg.18) or (g.405.peg.1038 or g.405.peg.614) | -
L_LACD3: L-Lactate dehydrogenase (menaquinone) | (S)-lactate + Menaquinone 8 → Menaquinol 8 + pyruvate | cytosol | 1.1.2.3 | g.405.peg.1489 | -
PPCr: phosphoenolpyruvate carboxylase, reversible | H+ + Oxaloacetate + phosphate ⇌ CO2 + H2O + Phosphoenolpyruvate | cytosol | - | g.405.peg.1104 | -
DHAPT: Dihydroxyacetone phosphotransferase | glycerone + Phosphoenolpyruvate → Dihydroxyacetone phosphate + pyruvate | cytosol | 2.7.1.121 | g.405.peg.1570 or g.405.peg.1570 or g.405.peg.1461 or g.405.peg.1572 | -
PPIACPT: Pyrophosphate:acetate phosphotransferase | acetate + Diphosphate → Acetyl phosphate + phosphate | cytosol | - | g.405.peg.801 | -
GLYOX: Hydroxyacylglutathione Hydrolase | H2O + (R)-S-lactoylglutathionate(1-) → Reduced glutathione + H+ + (R)-lactate | cytosol | 3.1.2.6 | g.405.peg.1260 | -
LGTHL: Lactoylglutathione Lyase | Reduced glutathione + methylglyoxal → (R)-S-lactoylglutathionate(1-) | cytosol | 4.4.1.5 | g.405.peg.1391 | -